Escherichia_6 (cgj-tang/MAMBO_MCMC_run), a genome-scale metabolic model of an organism or community that the file does not name: subsystems with one or two reactions
The model file names no subsystems; reactions are grouped by the subsystem or pathway that their identifiers have in BiGG, VMH, KEGG or MetaCyc, so a group may be only a fragment of its pathway.

L-carnitine degradation I
1. Carnityl-CoA dehydratse, EC 4.2.1.-, 4.2.1.149
   Carnitinyl-CoA <=> H2O + crotonobetainyl-CoA  (cytosol_0)
   Genes: kb|g.3205.peg.1016
2. Carnitine/butyrobetaine antiporter
   Carnitine [extracellular_0] + gamma-butyrobetaine [cytosol_0] <=> Carnitine [cytosol_0] + gamma-butyrobetaine [extracellular_0]
   Genes: kb|g.3205.peg.1645

Naphthalene degradation
1. rxn04713, EC 2.8.3.-
   Succinyl-CoA + Naphthyl-2-methyl-succinic acid <=> Succinate + Naphthyl-2-methyl-succinyl-CoA  (cytosol_0)
   Genes: (kb|g.3205.peg.1644) and ((kb|g.3205.peg.4825) or (kb|g.3205.peg.1743))

Lipoic acid metabolism
1. ATP:lipoate adenylyltransferase, EC 2.7.7.63
   ATP + H+ + Lipoate <=> PPi + Lipoyl-AMP  (cytosol_0)
   Genes: (kb|g.3205.peg.804) or (kb|g.3205.peg.583)

spermine and spermidine degradation I
1. Spermidine acetyltransferase, EC 2.3.1.57
   Acetyl-CoA + Spermidine => CoA + H+ + N1-Acetylspermidine  (cytosol_0)
   Genes: kb|g.3205.peg.3736

arsenic detoxification (mammals)
1. arsenite transporter via uniport
   Arsenite [cytosol_0] <=> Arsenite [extracellular_0]
   Genes: kb|g.3205.peg.3926

pentose phosphate pathway (oxidative branch) I
1. D-Glucose-6-phosphate:NADP+ 1-oxoreductase, EC 1.1.1.363, 1.1.1.49
   NADP + D-glucose-6-phosphate <=> NADPH + H+ + 6-phospho-D-glucono-1-5-lactone  (cytosol_0)
   Genes: kb|g.3205.peg.3542

S-adenosyl-L-methionine cycle I
1. S-(5-deoxy-D-ribos-5-yl)-L-homocysteine homocysteine-lyase, EC 4.4.1.21
   S-Ribosylhomocysteine => Homocysteine + 4-5-dihydroxy-2-3-pentanedione  (cytosol_0)
   Genes: kb|g.3205.peg.1202

superoxide radicals degradation
1. Superoxide:superoxide oxidoreductase, EC 1.15.1.1
   2 O2- => O2 + H2O2  (cytosol_0)
   Genes: (kb|g.3205.peg.4167) or (kb|g.3205.peg.3886) or (kb|g.3205.peg.4618)

trehalose biosynthesis I
1. UDPglucose:D-glucose-6-phosphate 1-alpha-D-glucosyltransferase, EC 2.4.1.15
   UDP-glucose + D-glucose-6-phosphate <=> UDP + Trehalose 6-phosphate  (cytosol_0)
   Genes: kb|g.3205.peg.3802

Xylene degradation
1. methylmalonate-semialdehyde dehydrogenase (propanol), EC 1.2.1.-, 1.2.1.87
   NAD + CoA + Propanal <=> NADH + H+ + Propionyl-CoA  (cytosol_0)
   Genes: kb|g.3205.peg.1771

Aminobenzoate degradation
1. 4-Nitrophenyl phosphate phosphohydrolase, EC 3.1.3.1, 3.1.3.2, 3.1.3.41
   H2O + 4-Nitrophenyl phosphate => Phosphate + H+ + PNP  (cytosol_0)
   Genes: kb|g.3205.peg.989

Selenocompound metabolism
1. ATP:selenide, water phosphotransferase, EC 2.7.9.3
   H2O + ATP + Selenide <=> Phosphate + AMP + 2 H+ + Selenophosphate  (cytosol_0)
   Genes: kb|g.3205.peg.3061

Biosynthesis of siderophore group nonribosomal peptides
1. Isochorismate pyruvate-hydrolase, EC 3.3.2.1
   H2O + Isochorismate => Pyruvate + 2,3-Dihydroxy-2,3-dihydrobenzoate  (cytosol_0)
   Genes: kb|g.3205.peg.3931
2. 2,3-dihydro-2,3-dihydroxybenzoate:NAD+ oxidoreductase, EC 1.3.1.28
   NAD + 2,3-Dihydroxy-2,3-dihydrobenzoate => NADH + H+ + 2,3-Dihydroxybenzoate  (cytosol_0)
   Genes: kb|g.3205.peg.3246

D-Alanine metabolism
1. L-Alanine racemase, EC 5.1.1.1
   L-Alanine <=> D-Alanine  (cytosol_0)
   Genes: kb|g.3205.peg.4869
2. D-AlanineD-Alanine ligase (ADP-forming), EC 6.3.2.4
   ATP + 2 D-Alanine => ADP + Phosphate + H+ + Ala-Ala  (cytosol_0)
   Genes: (kb|g.3205.peg.334) or (kb|g.3205.peg.2895)

Tyrosine metabolism
1. Tyramine:oxygen oxidoreductase(deaminating)(flavin-containing), EC 1.4.3.21, 1.4.3.4, 1.4.3.6
   H2O + O2 + Tyramine => NH3 + H2O2 + 4-Hydroxyphenylacetaldehyde  (cytosol_0)
   Genes: kb|g.3205.peg.412

Inositol phosphate metabolism
1. myo-Inositol 4-phosphate phosphahydrolase, EC 3.1.3.25
   H2O + Inositol 4-phosphate => Phosphate + H+ + L-Inositol  (cytosol_0)
   Genes: kb|g.3205.peg.4291
2. myo-Inositol 1-phosphate phosphahydrolase, EC 3.1.3.25
   H2O + Inositol 1-phosphate => Phosphate + H+ + L-Inositol  (cytosol_0)
   Genes: kb|g.3205.peg.4291

beta-Alanine metabolism
1. Pantoate beta alanine ligase AMP forming, EC 6.3.2.1
   ATP + beta-Alanine + Pantoate => PPi + AMP + PAN  (cytosol_0)
   Genes: kb|g.3205.peg.2461

TCA cycle VII (acetate-producers)
1. Malate dehydrogenase (ubiquinone 8 as acceptor), EC 1.1.5.4, 1.1.99.16
   L-Malate + Ubiquinone-8 => Oxaloacetate + Ubiquinol-8  (cytosol_0)
   Genes: kb|g.3205.peg.1320

glycerol degradation I
1. glycerol transport in/out via diffusion reversible
   Glycerol [cytosol_0] <=> Glycerol [extracellular_0]
   Genes: kb|g.3205.peg.136

superpathway of (Kdo)2-lipid A biosynthesis
1. D-Arabinose-5-phosphate ketol-isomerase, EC 5.3.1.13
   D-Arabinose5-phosphate <=> D-Ribulose5-phosphate  (cytosol_0)
   Genes: kb|g.3205.peg.1785

superpathway of phospholipid biosynthesis I (bacteria)
1. stearoyl-glycerol-3-phosphate O-acyltransferase, EC 2.3.1.15
   Glycerol-3-phosphate + strcoa => CoA + 1-octadecanoyl-sn-glycerol 3-phosphate  (cytosol_0)
   Genes: ((kb|g.3205.peg.3872) and (kb|g.3205.peg.1249)) or (kb|g.3205.peg.1468)

Carbon fixation in photosynthetic organisms
1. D-Fructose 6-phosphate:D-glyceraldehyde-3-phosphate glycolaldehyde, EC 2.2.1.1
   D-fructose-6-phosphate + Glyceraldehyde3-phosphate <=> D-Xylulose5-phosphate + D-Erythrose4-phosphate  (cytosol_0)
   Genes: (kb|g.3205.peg.4893) or (kb|g.3205.peg.865)
2. Sedoheptulose 1,7-bisphosphate D-glyceraldehyde-3-phosphate-lyase, EC 4.1.2.-, 4.1.2.13
   Sedoheptulose 1,7-bisphosphate <=> Glycerone-phosphate + D-Erythrose4-phosphate  (cytosol_0)
   Genes: (kb|g.3205.peg.679) or (kb|g.3205.peg.525)

glycerol degradation V
1. Phosphoenolpyruvate:glycerone phosphotransferase, EC 2.7.1.121
   Phosphoenolpyruvate + Glycerone <=> Pyruvate + Glycerone-phosphate  (cytosol_0)
   Genes: (kb|g.3205.peg.4844) or (kb|g.3205.peg.4844) or (kb|g.3205.peg.4945) or (kb|g.3205.peg.4844) or (kb|g.3205.peg.4070) or (kb|g.3205.peg.4844)

ATP biosynthesis
1. ATP synthase (four protons for one ATP), EC 3.6.3.14, 7.1.2.2
   ADP [cytosol_0] + Phosphate [cytosol_0] + 4 H+ [extracellular_0] <=> H2O [cytosol_0] + ATP [cytosol_0] + 3 H+ [cytosol_0]
   Genes: (kb|g.3205.peg.3960) and (kb|g.3205.peg.3693) and (kb|g.3205.peg.3853) and (kb|g.3205.peg.3161) and (kb|g.3205.peg.3331) and (kb|g.3205.peg.3297) and (kb|g.3205.peg.3567) and (kb|g.3205.peg.3078) and (kb|g.3205.peg.3055)

sedoheptulose bisphosphate bypass
1. ATP:Sedoheptulose 7-phosphate 1-phosphotransferase, EC 2.7.1.11
   ATP + Sedoheptulose7-phosphate <=> ADP + Sedoheptulose 1,7-bisphosphate  (cytosol_0)
   Genes: kb|g.3205.peg.640

superpathway of methylglyoxal degradation
1. D-lactate dehydrogenase, EC 1.1.-.-, 1.1.2.4, 1.1.5.-
   D-Lactate + Ubiquinone-8 => Pyruvate + Ubiquinol-8  (cytosol_0)
   Genes: (kb|g.3205.peg.545) or (kb|g.3205.peg.517)

long-chain fatty acid activation
1. fatty-acid--CoA ligase (octadecanoate), EC 6.2.1.3
   ATP + CoA + H+ + ocdca => PPi + AMP + strcoa  (cytosol_0)
   Genes: (kb|g.3205.peg.4263) or (kb|g.3205.peg.3723) or (kb|g.3205.peg.3813) or (kb|g.3205.peg.3321)
2. fatty-acid--CoA ligase (tetradecanoate), EC 6.2.1.3
   ATP + CoA + H+ + Myristic acid => PPi + AMP + Myristoyl-CoA  (cytosol_0)
   Genes: (kb|g.3205.peg.4263) or (kb|g.3205.peg.3723) or (kb|g.3205.peg.3813) or (kb|g.3205.peg.3321)

Butirosin and neomycin biosynthesis
1. FMNH2:NADP+ oxidoreductase, EC 1.5.1.-, 1.5.1.29, 1.5.1.38
   NADPH + FMN + H+ => NADP + FMNH2  (cytosol_0)
   Genes: (kb|g.3205.peg.2792) or (kb|g.3205.peg.4781)
2. FMNH2:NAD+ oxidoreductase, EC 1.5.1.-, 1.5.1.29, 1.5.1.39
   NADH + FMN + H+ => NAD + FMNH2  (cytosol_0)
   Genes: kb|g.3205.peg.2792

aerobic respiration I (cytochrome c)
1. NADH dehydrogenase (ubiquinone-8 ), EC 1.6.5.2, 1.6.5.3, 1.6.5.9
   NADH + H+ + Ubiquinone-8 => NAD + Ubiquinol-8  (cytosol_0)
   Genes: kb|g.3205.peg.1744
2. succinate dehydrogenase (irreversible), EC 1.3.5.1, 1.3.99.1
   Succinate + Ubiquinone-8 <=> Fumarate + Ubiquinol-8  (cytosol_0)
   Genes: (((kb|g.3205.peg.4892) or (kb|g.3205.peg.1990)) and ((kb|g.3205.peg.4727) or (kb|g.3205.peg.1266))) or ((kb|g.3205.peg.1342) and (kb|g.3205.peg.4238) and unknown gene and (kb|g.3205.peg.4354) and (kb|g.3205.peg.1551) and unknown gene) or ((kb|g.3205.peg.4727) or (kb|g.3205.peg.1266))

glycerol-3-phosphate to cytochrome bo oxidase electron transfer
1. glycerol-3-phosphate dehydrogenase (ubiquinone-8), EC 1.1.5.3, 1.1.99.5
   Glycerol-3-phosphate + Ubiquinone-8 => Glycerone-phosphate + Ubiquinol-8  (cytosol_0)
   Genes: ((kb|g.3205.peg.1708) and ((kb|g.3205.peg.1666) or (kb|g.3205.peg.1457))) or (kb|g.3205.peg.3396)
2. glycerol-3-phosphate dehydrogenase (demethylmenaquinone-8), EC 1.1.5.3, 1.1.99.5
   Glycerol-3-phosphate + 2-Demethylmenaquinone 8 => Glycerone-phosphate + 2-Demethylmenaquinol 8  (cytosol_0)
   Genes: ((kb|g.3205.peg.1708) and ((kb|g.3205.peg.1666) or (kb|g.3205.peg.1457))) or (kb|g.3205.peg.3396)

Synthesis and degradation of ketone bodies
1. 3 Hydroxybutanoate NAD oxidoreductase, EC 1.1.1.30
   NAD + (R)-3-Hydroxybutanoate <=> NADH + H+ + Acetoacetate  (cytosol_0)
   Genes: kb|g.3205.peg.4928

Cyanoamino acid metabolism
1. (5-Glutamyl)-peptide:amino-acid 5-glutamyltransferase, EC 2.3.2.2
   L-Glutamate + L-3-Cyanoalanine <=> H2O + gamma-Glutamyl-beta-cyanoalanine  (cytosol_0)
   Genes: (kb|g.3205.peg.3475) or (kb|g.3205.peg.1324) or (kb|g.3205.peg.3683)

Tryptophan metabolism
1. L-Tryotophan indole-lyase (deaminating), EC 4.1.99.1
   H2O + L-Tryptophan => NH3 + Pyruvate + indol  (cytosol_0)
   Genes: kb|g.3205.peg.414

pyruvate to cytochrome bo oxidase electron transfer
1. pyruvate oxidase, EC 1.2.2.2, 1.2.5.1
   H2O + Pyruvate + Ubiquinone-8 => CO2 + Acetate + Ubiquinol-8  (cytosol_0)
   Genes: kb|g.3205.peg.4784

L-lysine biosynthesis I
1. L-Aspartate-4-semialdehyde hydro-lyase (adding pyruvate and, EC 4.2.1.52
   Pyruvate + L-Aspartate4-semialdehyde => 2 H2O + H+ + Dihydrodipicolinate  (cytosol_0)
   Genes: (kb|g.3205.peg.1737) or (kb|g.3205.peg.4369)

superpathway of histidine, purine, and pyrimidine biosynthesis
1. dihydoorotic acid dehydrogenase (quinone8), EC 1.3.3.1, 1.3.5.2
   S-Dihydroorotate + Ubiquinone-8 => Orotate + Ubiquinol-8  (cytosol_0)
   Genes: kb|g.3205.peg.2247

Lipid A-core biosynthesis (E. coli K-12)
1. heptosyltransferase I (LPS core synthesis), EC 2.4.-.-
   kdo2-lipid a + ADP-L-glycero-D-manno-heptose <=> ADP + heptosyl-kdo2-lipidA  (cytosol_0)
   Genes: kb|g.3205.peg.185
2. heptosyltransferase II (LPS core synthesis), EC 2.-.-.-
   ADP-L-glycero-D-manno-heptose + heptosyl-kdo2-lipidA <=> ADP + heptosyl-heptosyl-kdo2-lipidA  (cytosol_0)
   Genes: kb|g.3205.peg.467

glucose and glucose-1-phosphate degradation
1. D-Glucose-1-phosphate phosphohydrolase, EC 3.1.3.10
   H2O + Glucose-1-phosphate => Phosphate + D-Glucose + H+  (cytosol_0)
   Genes: kb|g.3205.peg.2313

1,3-propanediol biosynthesis (engineered)
1. D-glucose transport in via proton symport
   D-Glucose [extracellular_0] + H+ [extracellular_0] <=> D-Glucose [cytosol_0] + H+ [cytosol_0]
   Genes: kb|g.3205.peg.58

enterobacterial common antigen biosynthesis
1. UDP-N-acetylglucosamine:undecaprenylphosphate N-acetylglucosamine -1-phosphate transferase, EC 2.7.8.33
   UDP-N-acetylglucosamine + Undecaprenylphosphate <=> UMP + Undecaprenyl diphospho N-acetyl-glucosamine  (cytosol_0)
   Genes: kb|g.3205.peg.4267

choline-O-sulfate degradation
1. Choline sulfate sulfohydrolase, EC 3.1.6.6
   H2O + Choline sulfate => Sulfate + H+ + Choline  (cytosol_0)
   Genes: kb|g.3205.peg.249

Carbon fixation pathways in prokaryotes
1. Succinate:(acceptor) oxidoreductase, EC 1.3.99.1
   Fumarate + FADH2 => FAD + Succinate  (cytosol_0)
   Genes: (kb|g.3205.peg.4354) or (((kb|g.3205.peg.4892) or (kb|g.3205.peg.1990)) and unknown gene and ((kb|g.3205.peg.4727) or (kb|g.3205.peg.1266))) or (kb|g.3205.peg.1342) or (kb|g.3205.peg.4238) or (kb|g.3205.peg.1551)

(aminomethyl)phosphonate degradation
1. Pyrophosphate phosphohydrolase, EC 3.6.1.1
   H2O + PPi => 2 Phosphate + 2 H+  (cytosol_0)
   Genes: kb|g.3205.peg.2265

aminopropanol phosphate biosynthesis II
1. L-2-amino-3-oxobutanoate decarboxylation (spontaneous)
   H+ + L-2-Amino-acetoacetate => CO2 + Aminoacetone  (cytosol_0)
   Genes: unknown gene

Tropane, piperidine and pyridine alkaloid biosynthesis
1. 2-Aminoadipate 6-semialdehyde, EC 1.4.1.18
   2-Aminoadipate 6-semialdehyde => H2O + H+ + delta1-Piperideine-6-L-carboxylate  (cytosol_0)
   Genes: unknown gene

L-leucine degradation I
1. 4-Methyl-2-oxopentanoate:NAD+ oxidoreductase, EC 1.2.1.25
   NAD + CoA + 4MOP => NADH + CO2 + Isovaleryl-CoA  (cytosol_0)
   Genes: unknown gene